1348662.3 (emmamglass/ProbioticsAndWomensHealth): Drug metabolism - cytochrome P450
Organism: Corynebacterium argentoratense DSM 44202
3 reactions and 1 gene.
The model file names no subsystems; reactions are grouped by the subsystem or pathway that their identifiers have in BiGG, VMH, KEGG or MetaCyc, so a group may be only a fragment of its pathway.
Identifiers like lys:LBYS11_11750 are KEGG genes, often of other species, which seem to stand in for this genome's matching genes.

reaction | equation | compartment | EC | gene rule | PMID
2-phenyl-1,3-propanediol monocarbamate:NAD+ oxidoreductase | 2-Phenyl-1,3-propanediol monocarbamate + NAD <-> 3-Carbamoyl-2-phenylpropionaldehyde + NADH + H+ | cytosol | 1.1.1.1 | lys:LBYS11_11750 | -
4-hydroxy-5-phenyltetrahydro-1,3-oxazin-2-one:NAD+ oxidoreductase | 4-Hydroxy-5-phenyltetrahydro-1,3-oxazin-2-one + NAD -> 5-Phenyl-1,3-oxazinane-2,4-dione + NADH + H+ | cytosol | 1.1.1.1 | lys:LBYS11_11750 | -
alcophosphamide:NAD+ oxidoreductase | Aldophosphamide + NADH + H+ <-> Alcophosphamide + NAD | cytosol | 1.1.1.1 | lys:LBYS11_11750 | -